A KEGG organism pathway
Organism: Salarchaeum sp. JOR-1 (Prokaryotes > Archaea > Methanobacteriota > Salarchaeum) (part 2 of 2)
The steps and any description are KEGG's general ones. This genome's genes are matched to them by orthology.

## Further reactions
  4-Phospho-L-aspartate <=> L-Aspartate 4-semialdehyde. L-Aspartate 4-semialdehyde + Orthophosphate + NADP+ <=> 4-Phospho-L-aspartate + NADPH + H+ (R02291, EC 1.2.1.11). Catalysed by aspartate-semialdehyde dehydrogenase: asd (FQU85_12605).
  Oxaloacetate <=> Phosphoenolpyruvate. ATP + Oxaloacetate <=> ADP + Phosphoenolpyruvate + CO2 (R00341, EC 4.1.1.49). Catalysed by phosphoenolpyruvate carboxykinase (ATP): FQU85_09415.
  (S)-Malate <=> Pyruvate + CO2. (S)-Malate + NADP+ <=> Pyruvate + CO2 + NADPH + H+ (R00216, EC 1.1.1.40). Catalysed by malate dehydrogenase (oxaloacetate-decarboxylating)(NADP+): FQU85_12880.
  3'-Phosphoadenylyl sulfate <=> Sulfite. Thioredoxin + 3'-Phosphoadenylyl sulfate <=> Thioredoxin disulfide + Sulfite + Adenosine 3',5'-bisphosphate (R02021, EC 1.8.4.8). Catalysed by phosphoadenosine phosphosulfate reductase: FQU85_13065.
  2-Oxo-2,3-dihydrofuran-5-acetate <=> 3-Oxoadipate. 2-Oxo-2,3-dihydrofuran-5-acetate + H2O <=> 3-Oxoadipate (R02991, EC 3.1.1.24). Catalysed by 3-oxoadipate enol-lactonase: FQU85_08310.
  (Z)-But-2-ene-1,2,3-tricarboxylate <=> (2S,3R)-3-Hydroxybutane-1,2,3-tricarboxylate. (2S,3R)-3-Hydroxybutane-1,2,3-tricarboxylate <=> (Z)-But-2-ene-1,2,3-tricarboxylate + H2O (R04425, EC 4.2.1.99). Catalysed by aconitate hydratase A / 2-methylisocitrate dehydratase: FQU85_03665.
  Acetaldehyde <=> Acetate. Acetaldehyde + NAD+ + H2O <=> Acetate + NADH + H+ (R00710, EC 1.2.1.3). Catalysed by aldehyde dehydrogenase (NAD+): FQU85_07300, FQU85_08790, FQU85_10855, FQU85_11115.
  Acetate <=> Acetyl-CoA. ATP + Acetate + CoA <=> ADP + Acetyl-CoA + Orthophosphate (R00229, EC 6.2.1.13). Catalysed by acetate---CoA ligase (ADP-forming): FQU85_08855.
  Succinate <=> Succinyl-CoA. Succinyl-CoA + Acetate <=> Acetyl-CoA + Succinate (R10343, EC 2.8.3.18). Catalysed by succinyl-CoA:acetate CoA-transferase: FQU85_02900.
  Pyruvate <=> Phosphoenolpyruvate. ATP + Pyruvate <=> ADP + Phosphoenolpyruvate (R00200, EC 2.7.1.40). Catalysed by pyruvate kinase: pyk (FQU85_02115).
  Phosphoenolpyruvate <=> Enolpyruvoyl-2-diphospho-5'-guanosine. Phosphoenolpyruvate + GTP <=> Enolpyruvoyl-2-diphospho-5'-guanosine + Diphosphate (R12646, EC 2.7.7.105). Catalysed by 2-phospho-L-lactate/phosphoenolpyruvate guanylyltransferase: cofC.
  Enolpyruvoyl-2-diphospho-5'-guanosine + 7,8-Didemethyl-8-hydroxy-5-deazariboflavin <=> Dehydro coenzyme F420-0. Enolpyruvoyl-2-diphospho-5'-guanosine + 7,8-Didemethyl-8-hydroxy-5-deazariboflavin <=> GMP + Dehydro coenzyme F420-0 (R12648, EC 2.7.8.28). Catalysed by LPPG:FO 2-phospho-L-lactate transferase: FQU85_12630.
  Pyruvate <=> Acetyl-CoA. Pyruvate + CoA + NAD+ <=> Acetyl-CoA + CO2 + NADH + H+ (R00209, EC 1.2.1.104). Catalysed by pyruvate dehydrogenase E1 component subunit alpha: pdhA (FQU85_03980); pyruvate dehydrogenase E1 component subunit beta: FQU85_03985; dihydrolipoyl dehydrogenase: lpdA (FQU85_03995); pyruvate dehydrogenase E2 component (dihydrolipoyllysine-residue acetyltransferase): FQU85_03990.
  Succinate semialdehyde <=> Succinate. Succinate semialdehyde + NAD+ + H2O <=> Succinate + NADH + H+ (R00713, EC 1.2.1.16). Catalysed by succinate-semialdehyde dehydrogenase / glutarate-semialdehyde dehydrogenase: FQU85_05520, FQU85_11730.
  Succinate semialdehyde <=> Succinate. Succinate semialdehyde + NADP+ + H2O <=> Succinate + NADPH + H+ (R00714, EC 1.2.1.16, 1.2.1.79). Catalysed by succinate-semialdehyde dehydrogenase / glutarate-semialdehyde dehydrogenase: FQU85_05520, FQU85_11730.
  (S)-3-Hydroxybutanoyl-CoA <=> Acetoacetyl-CoA. (S)-3-Hydroxybutanoyl-CoA + NADP+ <=> Acetoacetyl-CoA + NADPH + H+ (R01976, EC 1.1.1.157). Catalysed by 3-hydroxybutyryl-CoA dehydrogenase: FQU85_01550, FQU85_10410.
  L-Glutamate <=> L-Glutamine. 2 L-Glutamate + 2 Oxidized ferredoxin <=> L-Glutamine + 2-Oxoglutarate + 2 Reduced ferredoxin + 2 H+ (R00021, EC 1.4.7.1). Catalysed by glutamate synthase (ferredoxin): gltB (FQU85_01415).
  L-Glutamate <=> 2-Oxoglutarate. L-Glutamate + NAD+ + H2O <=> 2-Oxoglutarate + Ammonia + NADH + H+ (R00243, EC 1.4.1.3). Catalysed by glutamate dehydrogenase (NAD(P)+): FQU85_00390, FQU85_01265, FQU85_10830.
  2-Oxoglutarate <=> Succinyl-CoA. 2-Oxoglutarate + CoA + NAD+ <=> Succinyl-CoA + CO2 + NADH + H+ (R08549, EC 1.2.1.105). Catalysed by dihydrolipoyl dehydrogenase: lpdA.
  4-Aminobutanoate <=> Succinate semialdehyde. 4-Aminobutanoate + 2-Oxoglutarate <=> Succinate semialdehyde + L-Glutamate (R01648, EC 2.6.1.19). Catalysed by 4-aminobutyrate aminotransferase: FQU85_12415.
  L-Glutamate <=> L-Glutamyl-tRNA(Glu). tRNA(Glu) + L-Glutamate + ATP <=> L-Glutamyl-tRNA(Glu) + Diphosphate + AMP (R05578, EC 6.1.1.17). Catalysed by glutamyl-tRNA synthetase: FQU85_08305.
  L-Glutamyl-tRNA(Glu) <=> (S)-4-Amino-5-oxopentanoate. L-Glutamyl-tRNA(Glu) + NADPH + H+ <=> (S)-4-Amino-5-oxopentanoate + tRNA(Glu) + NADP+ (R04109, EC 1.2.1.70). Catalysed by glutamyl-tRNA reductase: FQU85_06930.
  (S)-4-Amino-5-oxopentanoate <=> 5-Aminolevulinate. 5-Aminolevulinate <=> (S)-4-Amino-5-oxopentanoate (R02272, EC 5.4.3.8). Catalysed by glutamate-1-semialdehyde 2,1-aminomutase: FQU85_05035.
  5-Aminolevulinate <=> Porphobilinogen. 2 5-Aminolevulinate <=> Porphobilinogen + 2 H2O (R00036, EC 4.2.1.24). Catalysed by porphobilinogen synthase: hemB (FQU85_05045).
  Porphobilinogen <=> Hydroxymethylbilane. 4 Porphobilinogen + H2O <=> Hydroxymethylbilane + 4 Ammonia (R00084, EC 2.5.1.61). Catalysed by hydroxymethylbilane synthase: hemC (FQU85_05030).
  Hydroxymethylbilane <=> Uroporphyrinogen III. Hydroxymethylbilane <=> Uroporphyrinogen III + H2O (R03165, EC 4.2.1.75). Catalysed by uroporphyrinogen-III synthase: FQU85_05020.
  Uroporphyrinogen III <=> Precorrin 2. 2 S-Adenosyl-L-methionine + Uroporphyrinogen III <=> 2 S-Adenosyl-L-homocysteine + Precorrin 2 (R03194, EC 2.1.1.107). Catalysed by uroporphyrin-III C-methyltransferase: cobA (FQU85_05025).
  Isocitrate <=> Glyoxylate. Isocitrate <=> Succinate + Glyoxylate (R00479, EC 4.1.3.1). Catalysed by isocitrate/methylisocitrate lyase: FQU85_05720.
  3-Phospho-D-glycerate <=> 3-Phosphonooxypyruvate. 3-Phospho-D-glycerate + NAD+ <=> 3-Phosphonooxypyruvate + NADH + H+ (R01513, EC 1.1.1.95). Catalysed by D-3-phosphoglycerate dehydrogenase / 2-oxoglutarate reductase: FQU85_04695, FQU85_10720.
  D-Ribose 5-phosphate <=> 5-Phospho-alpha-D-ribose 1-diphosphate. ATP + D-Ribose 5-phosphate <=> AMP + 5-Phospho-alpha-D-ribose 1-diphosphate (R01049, EC 2.7.6.1). Catalysed by ribose-phosphate pyrophosphokinase: FQU85_05255.
  Hydrogen sulfide + O-Acetyl-L-serine <=> Acetate + L-Cysteine. O-Acetyl-L-serine + Hydrogen sulfide <=> L-Cysteine + Acetate (R00897, EC 2.5.1.47). Catalysed by cysteine synthase: FQU85_12235.
  L-Serine <=> 5,10-Methylenetetrahydromethanopterin. L-Serine + 5,6,7,8-Tetrahydromethanopterin <=> 5,10-Methylenetetrahydromethanopterin + Glycine + H2O (R09099, EC 2.1.2.1). Catalysed by glycine hydroxymethyltransferase: FQU85_12470.
  2-Phospho-D-glycerate <=> 3-Phospho-D-glycerate (R01518, EC 5.4.2.12). Catalysed by 2,3-bisphosphoglycerate-independent phosphoglycerate mutase: FQU85_07400.
  alpha-D-Glucose 6-phosphate <=> beta-D-Fructose 6-phosphate (R02740, EC 5.3.1.9). Catalysed by glucose-6-phosphate isomerase: FQU85_06170.
  Formate <=> CO2. Formate + NAD+ <=> H+ + CO2 + NADH (R00519, EC 1.17.1.9). Catalysed by formate dehydrogenase major subunit: FQU85_10985; formate dehydrogenase iron-sulfur subunit: FQU85_10980.
  L-Aspartate 4-semialdehyde <=> (2S,4S)-4-Hydroxy-2,3,4,5-tetrahydrodipicolinate. L-Aspartate 4-semialdehyde + Pyruvate <=> (2S,4S)-4-Hydroxy-2,3,4,5-tetrahydrodipicolinate + H2O (R10147, EC 4.3.3.7). Catalysed by 4-hydroxy-tetrahydrodipicolinate synthase: FQU85_01495.
  3-Oxopimeloyl-CoA <=> Glutaryl-CoA. 3-Oxopimeloyl-CoA + CoA <=> Glutaryl-CoA + Acetyl-CoA (R05586, EC 2.3.1.16). Catalysed by acetyl-CoA acyltransferase: FQU85_05845.
  Ammonia <=> L-Glutamine. ATP + L-Glutamate + Ammonia <=> ADP + Orthophosphate + L-Glutamine (R00253, EC 6.3.1.2). Catalysed by glutamine synthetase: glnA (FQU85_05695).
  Hydrogen sulfide <=> Polysulfide. n Hydrogen sulfide + n Quinone <=> Polysulfide + n Hydroquinone (R10152, EC 1.8.5.4). Catalysed by sulfide:quinone oxidoreductase: FQU85_00715.
  Thiosulfate <=> Sulfite. Thiosulfate + Cyanide ion <=> Sulfite + Thiocyanate (R01931, EC 2.8.1.1). Catalysed by thiosulfate/3-mercaptopyruvate sulfurtransferase: FQU85_00200, FQU85_04415, FQU85_04420.
  Carbamoyl phosphate <=> Ammonia + CO2. ATP + Ammonia + HCO3- <=> ADP + Carbamoyl phosphate + H2O (R00150, EC 2.7.2.2). Catalysed by carbamate kinase: FQU85_04805.
  UDP-glucose <=> UDP-glucuronate. UDP-glucose + H2O + 2 NAD+ <=> UDP-glucuronate + 2 NADH + 2 H+ (R00286, EC 1.1.1.22). Catalysed by UDPglucose 6-dehydrogenase: FQU85_08980.
  O-Phospho-L-serine <=> L-Serine. O-Phospho-L-serine + H2O <=> L-Serine + Orthophosphate (R00582, EC 3.1.3.3). Catalysed by phosphoserine phosphatase: serB (FQU85_04925).
  D-Fructose <=> D-Fructose 1-phosphate. ATP + D-Fructose <=> ADP + D-Fructose 1-phosphate (R00866, EC 2.7.1.3). Catalysed by ketohexokinase: FQU85_01300.
  D-Fructose 1-phosphate <=> Glycerone phosphate. D-Fructose 1-phosphate <=> Glycerone phosphate + D-Glyceraldehyde (R02568, EC 4.1.2.13). Catalysed by fructose-bisphosphate aldolase, class I: FQU85_01540; fructose-bisphosphate aldolase / 2-amino-3,7-dideoxy-D-threo-hept-6-ulosonate synthase: FQU85_02205.
  D-Glucose 1-phosphate <=> alpha-D-Glucose 6-phosphate (R00959, EC 5.4.2.2). Catalysed by phosphomannomutase / phosphoglucomutase: glmM (FQU85_05235).
  Benzoyl phosphate <=> Benzoate. Benzoyl phosphate + H2O <=> Benzoate + Orthophosphate (R01421, EC 3.6.1.7). Catalysed by acylphosphatase: FQU85_11960.
  Pyridoxine <=> Pyridoxal. Pyridoxine + NADP+ <=> Pyridoxal + NADPH + H+ (R01708, EC 1.1.1.65). Catalysed by pyridoxine 4-dehydrogenase: FQU85_09480.
  L-Homoserine <=> O-Phospho-L-homoserine. ATP + L-Homoserine <=> ADP + O-Phospho-L-homoserine (R01771, EC 2.7.1.39). Catalysed by homoserine kinase: FQU85_07005.
  O-Phospho-L-homoserine <=> L-Threonine. O-Phospho-L-homoserine + H2O <=> L-Threonine + Orthophosphate (R01466, EC 4.2.3.1). Catalysed by threonine synthase: FQU85_04705, FQU85_05625, FQU85_08645, FQU85_11545.
  L-Threonine <=> Glycine. L-Threonine <=> Glycine + Acetaldehyde (R00751, EC 4.1.2.48). Catalysed by threonine aldolase: FQU85_04790.
  L-Homoserine <=> L-Aspartate 4-semialdehyde. L-Homoserine + NAD+ <=> L-Aspartate 4-semialdehyde + NADH + H+ (R01773, EC 1.1.1.3). Catalysed by homoserine dehydrogenase: FQU85_03185.
  L-Homoserine <=> L-Aspartate 4-semialdehyde. L-Homoserine + NADP+ <=> L-Aspartate 4-semialdehyde + NADPH + H+ (R01775, EC 1.1.1.3). Catalysed by homoserine dehydrogenase: FQU85_03185.
  L-Homoserine <=> O-Succinyl-L-homoserine. Succinyl-CoA + L-Homoserine <=> CoA + O-Succinyl-L-homoserine (R01777, EC 2.3.1.46). Catalysed by homoserine O-acetyltransferase/O-succinyltransferase: metX (FQU85_04915).
  N-Succinyl-LL-2,6-diaminoheptanedioate <=> LL-2,6-Diaminoheptanedioate. N-Succinyl-LL-2,6-diaminoheptanedioate + H2O <=> Succinate + LL-2,6-Diaminoheptanedioate (R02734, EC 3.5.1.18). Catalysed by succinyl-diaminopimelate desuccinylase: FQU85_00280, FQU85_01470, FQU85_06255.
  LL-2,6-Diaminoheptanedioate <=> meso-2,6-Diaminoheptanedioate (R02735, EC 5.1.1.7). Catalysed by diaminopimelate epimerase: dapF (FQU85_01475).
  meso-2,6-Diaminoheptanedioate <=> L-Lysine. meso-2,6-Diaminoheptanedioate <=> L-Lysine + CO2 (R00451, EC 4.1.1.20). Catalysed by diaminopimelate decarboxylase: lysA (FQU85_01480).
  2-Carboxy-2,5-dihydro-5-oxofuran-2-acetate <=> 2-Oxo-2,3-dihydrofuran-5-acetate. 2-Carboxy-2,5-dihydro-5-oxofuran-2-acetate <=> 2-Oxo-2,3-dihydrofuran-5-acetate + CO2 (R03470, EC 4.1.1.44). Catalysed by 4-carboxymuconolactone decarboxylase: FQU85_12375.
  7-Methyl-3-oxo-6-octenoyl-CoA <=> 5-Methylhex-4-enoyl-CoA + Acetyl-CoA. 7-Methyl-3-oxo-6-octenoyl-CoA + CoA <=> 5-Methylhex-4-enoyl-CoA + Acetyl-CoA (R08091, EC 2.3.1.16). Catalysed by acetyl-CoA acyltransferase: FQU85_05845.
  5-Methyl-3-oxo-4-hexenoyl-CoA <=> 3-Methylcrotonyl-CoA. 5-Methyl-3-oxo-4-hexenoyl-CoA + CoA <=> 3-Methylcrotonyl-CoA + Acetyl-CoA (R08095, EC 2.3.1.16). Catalysed by acetyl-CoA acyltransferase: FQU85_05845.
  4-Hydroxyphenylglyoxylate <=> 4-Hydroxybenzaldehyde. 4-Hydroxyphenylglyoxylate <=> 4-Hydroxybenzaldehyde + CO2 (R02672, EC 4.1.1.7). Catalysed by benzoylformate decarboxylase: FQU85_08690.
  2,3,4,5-Tetrahydrodipicolinate <=> (2S,4S)-4-Hydroxy-2,3,4,5-tetrahydrodipicolinate. 2,3,4,5-Tetrahydrodipicolinate + NAD+ + H2O <=> (2S,4S)-4-Hydroxy-2,3,4,5-tetrahydrodipicolinate + NADH + H+ (R04198, EC 1.17.1.8). Catalysed by 4-hydroxy-tetrahydrodipicolinate reductase: dapB (FQU85_01490).
  2,3,4,5-Tetrahydrodipicolinate <=> (2S,4S)-4-Hydroxy-2,3,4,5-tetrahydrodipicolinate. 2,3,4,5-Tetrahydrodipicolinate + NADP+ + H2O <=> (2S,4S)-4-Hydroxy-2,3,4,5-tetrahydrodipicolinate + NADPH + H+ (R04199, EC 1.17.1.8). Catalysed by 4-hydroxy-tetrahydrodipicolinate reductase: dapB.
  2,3,4,5-Tetrahydrodipicolinate <=> N-Succinyl-2-L-amino-6-oxoheptanedioate. Succinyl-CoA + 2,3,4,5-Tetrahydrodipicolinate + H2O <=> CoA + N-Succinyl-2-L-amino-6-oxoheptanedioate (R04365, EC 2.3.1.117). Catalysed by 2,3,4,5-tetrahydropyridine-2,6-dicarboxylate N-succinyltransferase: FQU85_01485.
  1,2-Dichloroethane <=> 2-Chloroethanol. 1,2-Dichloroethane + H2O <=> 2-Chloroethanol + Hydrochloric acid (R05284, EC 3.8.1.5). Catalysed by haloalkane dehalogenase: FQU85_09485.
  Chloroacetaldehyde <=> Chloroacetic acid. Chloroacetaldehyde + NAD+ + H2O <=> Chloroacetic acid + NADH + H+ (R05286, EC 1.2.1.3). Catalysed by aldehyde dehydrogenase (NAD+): FQU85_07300, FQU85_08790, FQU85_10855, FQU85_11115.
  Chloroacetic acid <=> Glycolate. Chloroacetic acid + H2O <=> Glycolate + Hydrochloric acid (R05287, EC 3.8.1.2). Catalysed by 2-haloacid dehalogenase: FQU85_01665.
  trans-1,3-Dichloropropene <=> trans-3-Chloro-2-propene-1-ol. trans-1,3-Dichloropropene + H2O <=> trans-3-Chloro-2-propene-1-ol + Hydrochloric acid (R05367, EC 3.8.1.5). Catalysed by haloalkane dehalogenase: FQU85_09485.
  trans-3-Chloroallyl aldehyde <=> trans-3-Chloroacrylic acid. trans-3-Chloroallyl aldehyde + H2O <=> trans-3-Chloroacrylic acid + 2 H+ (R05237, EC 1.2.1.3). Catalysed by aldehyde dehydrogenase (NAD+): FQU85_07300, FQU85_08790, FQU85_10855, FQU85_11115.
  cis-1,3-Dichloropropene <=> cis-3-Chloro-2-propene-1-ol. cis-1,3-Dichloropropene + H2O <=> cis-3-Chloro-2-propene-1-ol + Hydrochloric acid (R05368, EC 3.8.1.5). Catalysed by haloalkane dehalogenase: FQU85_09485.
  cis-3-Chloroallyl aldehyde <=> cis-3-Chloroacrylic acid. cis-3-Chloroallyl aldehyde + H2O <=> cis-3-Chloroacrylic acid + 2 H+ (R05238, EC 1.2.1.3). Catalysed by aldehyde dehydrogenase (NAD+): FQU85_07300, FQU85_08790, FQU85_10855, FQU85_11115.
  1,3,4,6-Tetrachloro-1,4-cyclohexadiene <=> 2,4,5-Trichloro-2,5-cyclohexadiene-1-ol. 1,3,4,6-Tetrachloro-1,4-cyclohexadiene + H2O <=> 2,4,5-Trichloro-2,5-cyclohexadiene-1-ol + Hydrochloric acid (R05369, EC 3.8.1.5). Catalysed by haloalkane dehalogenase: FQU85_09485.
  2,4,5-Trichloro-2,5-cyclohexadiene-1-ol <=> 2,5-Dichloro-2,5-cyclohexadiene-1,4-diol. 2,4,5-Trichloro-2,5-cyclohexadiene-1-ol + H2O <=> 2,5-Dichloro-2,5-cyclohexadiene-1,4-diol + Hydrochloric acid (R05370, EC 3.8.1.5). Catalysed by haloalkane dehalogenase: FQU85_09485.
  Benzoylacetyl-CoA <=> Benzoyl-CoA. Benzoylacetyl-CoA + CoA <=> Benzoyl-CoA + Acetyl-CoA (R05506, EC 2.3.1.16). Catalysed by acetyl-CoA acyltransferase: FQU85_05845.
  D-Mannonate <=> 2-Dehydro-3-deoxy-D-gluconate. D-Mannonate <=> 2-Dehydro-3-deoxy-D-gluconate + H2O (R05606, EC 4.2.1.8). Catalysed by mannonate dehydratase: FQU85_02865.
  alpha-Oxo-benzeneacetic acid <=> Benzaldehyde. alpha-Oxo-benzeneacetic acid <=> Benzaldehyde + CO2 (R01764, EC 4.1.1.7). Catalysed by benzoylformate decarboxylase: FQU85_08690.
  beta-1,2,3,4,5,6-Hexachlorocyclohexane <=> beta-2,3,4,5,6-Pentachlorocyclohexanol. beta-1,2,3,4,5,6-Hexachlorocyclohexane + H2O <=> beta-2,3,4,5,6-Pentachlorocyclohexanol + Hydrochloric acid (R07669, EC 3.8.1.5). Catalysed by haloalkane dehalogenase: FQU85_09485.
  beta-2,3,4,5,6-Pentachlorocyclohexanol <=> beta-2,3,5,6-Tetrachloro-1,4-cyclohexanediol. beta-2,3,4,5,6-Pentachlorocyclohexanol + H2O <=> beta-2,3,5,6-Tetrachloro-1,4-cyclohexanediol + Hydrochloric acid (R07670, EC 3.8.1.5). Catalysed by haloalkane dehalogenase: FQU85_09485.
  2,4-Diamino-6-nitrotoluene <=> 2,4-Diamino-6-hydroxylaminotoluene (R08034, EC 1.2.7.1). Catalysed by pyruvate ferredoxin oxidoreductase alpha subunit: FQU85_08435; pyruvate ferredoxin oxidoreductase beta subunit: FQU85_08440.
  3,24-Dioxocholest-4-en-26-oyl-CoA <=> 3-Oxochol-4-en-24-oyl-CoA. 3,24-Dioxocholest-4-en-26-oyl-CoA + CoA <=> 3-Oxochol-4-en-24-oyl-CoA + Propanoyl-CoA (R13467, EC 2.3.1.16). Catalysed by acetyl-CoA acyltransferase: FQU85_05845.
  3,22-Dioxochol-4-en-24-oyl-CoA <=> 3-Oxopregnene-20-carboxyl-CoA. 3,22-Dioxochol-4-en-24-oyl-CoA + CoA <=> 3-Oxopregnene-20-carboxyl-CoA + Acetyl-CoA (R13471, EC 2.3.1.16). Catalysed by acetyl-CoA acyltransferase: FQU85_05845.
  3-[(3aS,4S,5R,7aS)-5-Hydroxy-7a-methyl-1-oxooctahydro-1H-inden-4-yl]-3-oxopropanoyl-CoA <=> (3aS,4S,5R,7aS)-5-Hydroxy-7a-methyl-1-oxooctahydro-1H-indene-4-carboxyl-CoA + Acetyl-CoA. 3-[(3aS,4S,5R,7aS)-5-Hydroxy-7a-methyl-1-oxooctahydro-1H-inden-4-yl]-3-oxopropanoyl-CoA + CoA <=> (3aS,4S,5R,7aS)-5-Hydroxy-7a-methyl-1-oxooctahydro-1H-indene-4-carboxyl-CoA + Acetyl-CoA (R13479, EC 2.3.1.16). Catalysed by acetyl-CoA acyltransferase: FQU85_05845.
  9-Carboxy-6-methyl-3,7-dioxononanoyl-CoA <=> 7-Carboxy-4-methyl-5-oxoheptanoyl-CoA. 9-Carboxy-6-methyl-3,7-dioxononanoyl-CoA + CoA <=> 7-Carboxy-4-methyl-5-oxoheptanoyl-CoA + Acetyl-CoA (R13483, EC 2.3.1.16). Catalysed by acetyl-CoA acyltransferase: FQU85_05845.

## Other genes on the map
  FQU85_07345: cupin domain-containing protein [K26933; EC 4.2.99.25]

Name of this pathway: Microbial metabolism in diverse environments - Salarchaeum sp. JOR-1
KEGG pathway salr01120

## Modules complete in this genome
  F420 biosynthesis, archaea (M00378)

## Related pathways
  Glycolysis / Gluconeogenesis; Citrate cycle (TCA cycle); Pentose phosphate pathway; Fructose and mannose metabolism; Ascorbate and aldarate metabolism; Purine metabolism; Glycine, serine and threonine metabolism; Lysine biosynthesis; Lysine degradation; Tyrosine metabolism; Phenylalanine metabolism; Chlorocyclohexane and chlorobenzene degradation; Benzoate degradation; Inositol phosphate metabolism; Pyruvate metabolism; Chloroalkane and chloroalkene degradation; Aminobenzoate degradation; Glyoxylate and dicarboxylate metabolism; Methane metabolism; Carbon fixation by Calvin cycle; Other carbon fixation pathways; Vitamin B6 metabolism; Nicotinate and nicotinamide metabolism; Pinene, camphor and geraniol degradation; Nitrogen metabolism; Sulfur metabolism
